One subsystem of 2702.462 (emmamglass/bacterialvaginosis_interactions), a genome-scale metabolic model of Gardnerella vaginalis: 8 reactions and 6 genes.
The model file names no subsystems; reactions are grouped by the subsystem or pathway that their identifiers have in BiGG, VMH, KEGG or MetaCyc, so a group may be only a fragment of its pathway.
Identifiers like gva:HMPREF0424_1158 are KEGG genes, often of other species, which seem to stand in for this genome's matching genes.

- 4-Methyl-5--2-hydroxyethyl-thiazole + ATP ⇌ 4-Methyl-5--2-phosphoethyl-thiazole + ADP + H+ in the cytosol. Hydroxyethylthiazole Kinase (EC 2.7.1.50), encoded by gva:HMPREF0424_1158.
- Toxopyrimidine + ATP ⇌ ADP + H+ + 4-Amino-5-phosphomethyl-2-methylpyrimidine in the cytosol. Hydroxymethylpyrimidine Kinase (Phosphorylating) (EC 2.7.1.49), encoded by gva:HMPREF0424_1159.
- 4-Amino-5-phosphomethyl-2-methylpyrimidine + ATP ⇌ 4-Amino-2-methyl-5-diphosphomethylpyrimidine + ADP in the cytosol. Hydroxymethylpyrimidine Phosphokinase (EC 2.7.4.7), encoded by gva:HMPREF0424_1159.
- Glycine → Iminoglycine + 2 H+ in the cytosol. glycine oxidase (EC 1.4.3.19), encoded by gva:HMPREF0424_1286.
- Thiamine phosphate + ADP → Thiamin + ATP in the cytosol. ATP:thiamine phosphotransferase (EC 2.7.1.89), encoded by zal:AZF00_06200.
- ATP + Thiamin ⇌ AMP + TPP + H+ in the cytosol. Thiamine Pyrophosphokinase (EC 2.7.6.2), encoded by gva:HMPREF0424_0473.
- TPP + H2O ⇌ Phosphate + H+ + Thiamine phosphate in the cytosol. Thiamin Diphosphate Phosphohydrolase (EC 3.6.1.15), encoded by psuu:Psuf_007680.
- H2O + Thiamine phosphate → Phosphate + H+ + Thiamin in the cytosol. Rxnqt-4191.D (EC 3.1.3.-, 3.1.3.100, 3.1.3.2), encoded by psuu:Psuf_007680.

Genes: gva:HMPREF0424_1158, zal:AZF00_06200, psuu:Psuf_007680, gva:HMPREF0424_0473, gva:HMPREF0424_1159, gva:HMPREF0424_1286

Subsystem: Thiamine metabolism